One subsystem of Path2Models BMID000000142329, a genome-scale metabolic model of Chlamydia trachomatis L2b/8200/07: 26 reactions and 42 genes.
The model assigns no subsystems; reactions are grouped by the KEGG pathway of their KEGG reaction, so a group may be only a fragment of its pathway. Arrows are two-way because the pipeline did not curate directions.

1. 10-Formyltetrahydrofolate:L-methionyl-tRNA N-formyltransferase, EC 2.1.2.9
   (6S)-5,6,7,8-tetrahydrofolate + N-formylmethionyl-tRNA(fMet) ⇌ 10-formyltetrahydrofolate(2-) + Met-tRNA(Met)  (intracellular)
   Genes: L2B8200_00556

2. L-Methionine:tRNAMet ligase (AMP-forming), EC 6.1.1.10
   H(+) + diphosphate(3-) + AMP + Met-tRNA(Met) ⇌ ATP + L-methionine zwitterion + tRNA(Met)  (intracellular)
   Genes: L2B8200_00034 or MetaCyc_GJU4_33_MONOMER

3. L-Cysteine:tRNA(Cys) ligase (AMP-forming), EC 6.1.1.16
   H(+) + ATP + L-cysteine zwitterion + tRNA(Cys) ⇌ diphosphate(3-) + AMP + L-cysteinyl-tRNA(Cys)  (intracellular)
   Genes: L2B8200_00831 or MetaCyc_GJU4_831_MONOMER

4. L-glutamate:tRNA(Glu) ligase (AMP-forming), EC 6.1.1.17, 6.1.1.24
   ATP + L-glutamate + tRNA(Glu) ⇌ diphosphate(3-) + AMP + L-glutamyl-tRNA(Glu)  (intracellular)
   Genes: L2B8200_00464 or MetaCyc_GJU4_472_MONOMER

5. Glu-tRNA(Gln):L-glutamine amido-ligase(ADP-forming), EC 6.3.5.7
   H2O + ATP + L-glutamine zwitterion + L-glutamyl-tRNA(Glu) ⇌ 2 H(+) + ADP + L-glutamate + Gln-tRNA(Gln) + phosphate  (intracellular)
   Genes: L2B8200_00003 or L2B8200_00004 or L2B8200_00005 or MetaCyc_GJU4_3_MONOMER

6. L-Glutamine:tRNA(Gln) ligase (AMP-forming), EC 6.1.1.18
   H(+) + diphosphate(3-) + AMP + Gln-tRNA(Gln) ⇌ ATP + L-glutamine zwitterion + tRNA(Gln)  (intracellular)

7. Asp-tRNA(Asn):L-glutamine amido-ligase (ADP-forming), EC 6.3.5.6
   H2O + ATP + L-glutamine zwitterion + L-aspartyl-tRNA(Asn) ⇌ 2 H(+) + ADP + L-glutamate + Asn-tRNA(Asn) + phosphate  (intracellular)
   Genes: L2B8200_00003 or L2B8200_00004 or L2B8200_00005 or MetaCyc_GJU4_3_MONOMER

8. L-Asparagine:tRNA(Asn) ligase (AMP-forming), EC 6.1.1.22
   H(+) + diphosphate(3-) + AMP + Asn-tRNA(Asn) ⇌ L-asparagine zwitterion + ATP + tRNA(Asn)  (intracellular)

9. L-Aspartate:tRNAAsp ligase (AMP-forming), EC 6.1.1.-, 6.1.1.23
   ATP + L-aspartate(1-) + tRNA(Asn) ⇌ diphosphate(3-) + AMP + L-aspartyl-tRNA(Asn)  (intracellular)

10. L-Aspartate:tRNA(Asp) ligase (AMP-forming), EC 6.1.1.12, 6.1.1.23
   ATP + L-aspartate(1-) + tRNA(Asp) ⇌ diphosphate(3-) + AMP + L-aspartyl-tRNA(Asn)  (intracellular)
   Genes: L2B8200_00569 or MetaCyc_GJU4_573_MONOMER

11. L-Isoleucine:tRNA(Ile) ligase (AMP-forming), EC 6.1.1.5
   H(+) + diphosphate(3-) + AMP + L-isoleucyl-tRNA(Ile) ⇌ L-isoleucine zwitterion + ATP + tRNA(Ile)  (intracellular)
   Genes: L2B8200_00021

12. L-Histidine:tRNA(His) ligase (AMP-forming), EC 6.1.1.21
   H(+) + diphosphate(3-) + AMP + L-histidyl-tRNA(His) ⇌ L-histidine zwitterion + ATP + tRNA(His)  (intracellular)
   Genes: L2B8200_00570 or MetaCyc_GJU4_574_MONOMER

13. L-Phenylalanine:tRNA(Ala) ligase (AMP-forming), EC 6.1.1.20
   H(+) + diphosphate(3-) + AMP + L-phenylalanyl-tRNA(Phe) ⇌ ATP + tRNA(Phe) + L-phenylalanine  (intracellular)
   Genes: L2B8200_00497 or L2B8200_00889 or MetaCyc_GJU4_505_MONOMER or MetaCyc_GJU4_890_MONOMER

14. L-Arginine:tRNA(Arg) ligase (AMP-forming), EC 6.1.1.19
   2 H(+) + diphosphate(3-) + AMP + Arg-tRNA(Arg) ⇌ ATP + L-argininium(1+) + tRNA(Arg)  (intracellular)
   Genes: L2B8200_00473 or MetaCyc_GJU4_481_MONOMER

15. glycine:tRNA(Gly) ligase (AMP-forming), EC 6.1.1.14
   H(+) + diphosphate(3-) + AMP + glycyl-tRNA(Gly) ⇌ glycine + ATP + tRNA(Gly)  (intracellular)
   Genes: L2B8200_00844 or MetaCyc_GJU4_846_MONOMER

16. L-Serine:tRNA(Ser) ligase (AMP-forming), EC 6.1.1.11
   H(+) + diphosphate(3-) + AMP + L-seryl-tRNA(Ser) ⇌ ATP + L-serine + tRNA(Ser)  (intracellular)
   Genes: L2B8200_00769 or MetaCyc_GJU4_770_MONOMER

17. L-serine:tRNASec ligase (AMP-forming), EC 6.1.1.11
   H(+) + ATP + L-serine + tRNA(Sec) ⇌ diphosphate(3-) + AMP + L-seryl-tRNA(Sec)  (intracellular)
   Genes: L2B8200_00769 or MetaCyc_GJU4_770_MONOMER

18. L-Valine:tRNAVal ligase (AMP-forming), EC 6.1.1.9
   H(+) + diphosphate(3-) + AMP + L-valyl-tRNA(Val) ⇌ L-valine zwitterion + ATP + tRNA(Val)  (intracellular)
   Genes: L2B8200_00307 or MetaCyc_GJU4_316_MONOMER

19. L-Alanine:tRNA(Ala) ligase (AMP-forming), EC 6.1.1.7
   H(+) + diphosphate(3-) + AMP + Ala-tRNA(Ala) ⇌ ATP + L-alanine zwitterion + tRNA(Ala)  (intracellular)
   Genes: L2B8200_00793 or MetaCyc_GJU4_794_MONOMER

20. L-Lysine:tRNALys ligase (AMP-forming), EC 6.1.1.6
   H(+) + ATP + L-lysinium(1+) + MNXM95609 ⇌ diphosphate(3-) + AMP + L-lysyl-tRNA(Lys)  (intracellular)
   Genes: L2B8200_00830 or MetaCyc_GJU4_830_MONOMER

21. L-Leucine:tRNA(Leu) ligase (AMP-forming), EC 6.1.1.4
   H(+) + diphosphate(3-) + AMP + Leu-tRNA(Leu) ⇌ L-leucine zwitterion + ATP + tRNA(Leu)  (intracellular)
   Genes: L2B8200_00212 or MetaCyc_GJU4_220_MONOMER

22. L-Threonine:tRNA(Thr) ligase (AMP-forming), EC 6.1.1.3
   H(+) + diphosphate(3-) + AMP + L-threonyl-tRNA(Thr) ⇌ L-threonine zwitterion + ATP + tRNA(Thr)  (intracellular)
   Genes: L2B8200_00608 or MetaCyc_GJU4_612_MONOMER

23. L-Tryptophan -tRNA(Trp) ligase (AMP-forming), EC 6.1.1.2
   H(+) + diphosphate(3-) + AMP + L-tryptophyl-tRNA(Trp) ⇌ ATP + tRNA(Trp) + L-tryptophan zwitterion  (intracellular)
   Genes: L2B8200_00612 or MetaCyc_GJU4_616_MONOMER

24. L-Tyrosine:tRNA(Tyr) ligase (AMP-forming), EC 6.1.1.1
   H(+) + diphosphate(3-) + AMP + L-tyrosyl-tRNA(Tyr) ⇌ ATP + L-tyrosine zwitterion + tRNA(Tyr)  (intracellular)
   Genes: L2B8200_00065 or MetaCyc_GJU4_66_MONOMER

25. L-proline:tRNA(Pro) ligase (AMP-forming), EC 6.1.1.15
   H(+) + diphosphate(3-) + AMP + L-prolyl-tRNA(Pro) ⇌ L-proline + ATP + tRNA(Pro)  (intracellular)
   Genes: L2B8200_00407 or MetaCyc_GJU4_415_MONOMER

26. L-Glutamate:tRNA(Gln) ligase (AMP-forming), EC 6.1.1.24
   H(+) + ATP + tRNA(Gln) + L-glutamate ⇌ diphosphate(3-) + AMP + L-glutamyl-tRNA(Glu)  (intracellular)
   Genes: MetaCyc_GJU4_472_MONOMER

Genes: L2B8200_00556, L2B8200_00464, MetaCyc_GJU4_472_MONOMER, L2B8200_00021, L2B8200_00570, MetaCyc_GJU4_574_MONOMER, L2B8200_00497, L2B8200_00889, MetaCyc_GJU4_505_MONOMER, MetaCyc_GJU4_890_MONOMER, L2B8200_00473, MetaCyc_GJU4_481_MONOMER, L2B8200_00831, MetaCyc_GJU4_831_MONOMER, L2B8200_00844, MetaCyc_GJU4_846_MONOMER, L2B8200_00569, MetaCyc_GJU4_573_MONOMER, L2B8200_00769, MetaCyc_GJU4_770_MONOMER, L2B8200_00034, MetaCyc_GJU4_33_MONOMER, L2B8200_00307, MetaCyc_GJU4_316_MONOMER, L2B8200_00793, MetaCyc_GJU4_794_MONOMER, L2B8200_00830, MetaCyc_GJU4_830_MONOMER, L2B8200_00212, MetaCyc_GJU4_220_MONOMER, L2B8200_00608, MetaCyc_GJU4_612_MONOMER, L2B8200_00612, MetaCyc_GJU4_616_MONOMER, L2B8200_00065, MetaCyc_GJU4_66_MONOMER, L2B8200_00407, MetaCyc_GJU4_415_MONOMER, L2B8200_00003, L2B8200_00004, L2B8200_00005, MetaCyc_GJU4_3_MONOMER

Subsystem: Aminoacyl-tRNA biosynthesis